Pathway: Carbon fixation pathways in prokaryotes - Sphingomonas sp. NIBR02145
KEGG pathway spnb00720
Organism: Sphingomonas sp. NIBR02145 (Prokaryotes > Bacteria > Alphaproteobacteria > Sphingomonas)
Projected from a reference pathway through KEGG orthologs, so not all of it need apply to this organism.
Only part of this genome's gene assignments is listed here.
Class: Metabolism > Energy metabolism

Carbon fixation is an important pathway for autotrophs living in various environments. Plants and cyanobacteria fix CO2 as organic compounds using solar energy mainly by the reductive pentose phosphate cycle (also called Calvin cycle, Calvin-Benson cycle, or Calvin-Benson-Bassham cycle). There are, at least, five additional carbon fixation pathways known to exist in autotrophic bacteria and archaea, which differ in reducing compounds, energy source, and oxygen sensitivity of enzymes. (i) The reductive citric acid cycle (Arnon-Buchanan cycle) is found in microaerophiles and anaerobes, such as green sulfur bacteria. In one complete turn of this cycle, four molecules of CO2 are fixed by the enzymes that are sensitive to oxygen, resulting in the production of one molecule of oxaloacetate, which is itself an intermediate of the cycle. (ii) The reductive acetyl-CoA pathway (Wood-Ljungdahl pathway) is found in strictly anaerobic bacteria and archaea (Proteobacteria, Planctomycetes, Spirochaetes, and Euryarchaeota), some of which are methane-forming. A bifunctional enzyme, carbon monoxide dehydrogenase/acetyl-CoA synthase, catalyzes the reactions from CO2 to CO and from CO2 to a methyl group, and then to generate acetyl-CoA. (iii) The 3-hydroxypropionate bicycle is found in some green non-sulphur bacteria of the family Chloroflexaceae. In one complete turn of this bicycle, three molecules of bicarbonate are converted into one molecule of pyruvate. In addition, this bicycle provides the secondary benefit of useful intermediates for biosynthesis: acetyl-CoA, glyoxylate, and succinyl-CoA. (iv) The hydroxypropionate-hydroxybutyrate cycle is found in aerobic Crenarchaeota, Acidianus, Metallosphaera, and Sulfolobales. Some of the intermediates and the carboxylation reactions are the same as in the 3-hydroxypropionate bicycle. One complete turn of this cycle generates two molecules of acetyl-CoA, one of which is reutilized in the the cycle and the other is removed for cell material biosynthesis. (v) The dicarboxylate-hydroxybutyrate cycle was named after its intermediates: succinate (a kind of dicarboxylate) and hydroxybutyrate. This cycle has been found only in Ignicoccus hospitals, a strictly anaerobic hyperthermophilic archaea. Recent genome study suggests that this cycle may exist in Desulfurococcales (to which Ignicoccus belongs) and Thermoproteales (a taxon close to the origin of archaea). The first half of the cycle, from acetyl-CoA to succinate-CoA, corresponds to the reductive citric acid cycle and the latter half of the cycle, from succinate-CoA to two molecules of acetyl-CoA, corresponds to the hydroxypropionate-hydroxybutyrate cycle.

## Reductive citrate cycle (Arnon-Buchanan cycle) (module M00173, partly present)
Step 1: Acetyl-CoA => Pyruvate. 2 Reduced ferredoxin + Acetyl-CoA + CO2 + 2 H+ <=> 2 Oxidized ferredoxin + Pyruvate + CoA (R01196, EC 1.2.7.11). Catalysed by 2-oxoglutarate/2-oxoacid ferredoxin oxidoreductase subunit alpha: O3305_04575; 2-oxoglutarate/2-oxoacid ferredoxin oxidoreductase subunit beta: O3305_04585.
Step 2: Pyruvate => Phosphoenolpyruvate. ATP + Pyruvate + Orthophosphate <=> AMP + Phosphoenolpyruvate + Diphosphate (R00206, EC 2.7.9.1). Catalysed by pyruvate, orthophosphate dikinase: ppdK (O3305_11445).
Step 3: Phosphoenolpyruvate => Oxaloacetate. Orthophosphate + Oxaloacetate <=> H2O + Phosphoenolpyruvate + CO2 (R00345, EC 4.1.1.31). Catalysed by phosphoenolpyruvate carboxylase: ppc (O3305_17350).
Step 4: Oxaloacetate => (S)-Malate. (S)-Malate + NAD+ <=> Oxaloacetate + NADH + H+ (R00342, EC 1.1.1.37). Catalysed by malate dehydrogenase: mdh (O3305_17875).
Step 5: (S)-Malate <=> Fumarate. (S)-Malate <=> Fumarate + H2O (R01082, EC 4.2.1.2). Catalysed by fumarate hydratase, class II: fumC (O3305_21240).
Step 6: Fumarate <=> Succinate. Quinone + Succinate <=> Hydroquinone + Fumarate (R02164, EC 1.3.5.1). Catalysed by succinate dehydrogenase flavoprotein subunit: sdhA (O3305_17925); succinate dehydrogenase cytochrome b subunit: sdhC (O3305_17935); succinate dehydrogenase membrane anchor subunit: sdhD (O3305_17930).
Step 7: Succinate => Succinyl-CoA. ATP + Succinate + CoA <=> ADP + Orthophosphate + Succinyl-CoA (R00405, EC 6.2.1.5). Catalysed by succinyl-CoA synthetase alpha subunit: sucD (O3305_17865); succinyl-CoA synthetase beta subunit: sucC (O3305_15470).
Step 8: Succinyl-CoA => 2-Oxoglutarate. 2 Reduced ferredoxin + Succinyl-CoA + CO2 + 2 H+ <=> 2 Oxidized ferredoxin + 2-Oxoglutarate + CoA (R01197, EC 1.2.7.11, 1.2.7.3). Catalysed by 2-oxoglutarate/2-oxoacid ferredoxin oxidoreductase subunit alpha: O3305_04575; 2-oxoglutarate/2-oxoacid ferredoxin oxidoreductase subunit beta: O3305_04585.
Step 9: 2-Oxoglutarate => Isocitrate. Isocitrate + NADP+ <=> 2-Oxoglutarate + CO2 + NADPH + H+ (R00267, EC 1.1.1.42). Catalysed by isocitrate dehydrogenase: O3305_05250.
Step 10: Isocitrate => cis-Aconitate. Isocitrate <=> cis-Aconitate + H2O (R01900, EC 4.2.1.3). Catalysed by aconitate hydratase A / 2-methylisocitrate dehydratase: acnA (O3305_12420).
Step 11: cis-Aconitate => Citrate. Citrate <=> cis-Aconitate + H2O (R01325, EC 4.2.1.3). Catalysed by aconitate hydratase A / 2-methylisocitrate dehydratase: acnA.
Step 12: Citrate => (3S)-Citryl-CoA. Reaction R01322.
Step 13: (3S)-Citryl-CoA => Oxaloacetate + Acetyl-CoA. Reaction R00354.

## Further reactions
Acetyl-CoA => Malonyl-CoA. ATP + Acetyl-CoA + HCO3- <=> ADP + Orthophosphate + Malonyl-CoA (R00742, EC 6.4.1.2). Catalysed by acetyl-CoA carboxylase, biotin carboxylase subunit: accC (O3305_22220); acetyl-CoA carboxylase carboxyl transferase subunit beta: accD (O3305_04795); acetyl-CoA carboxylase biotin carboxyl carrier protein: accB (O3305_22225).
(S)-Methylmalonyl-CoA => (R)-Methylmalonyl-CoA. (R)-Methylmalonyl-CoA <=> (S)-Methylmalonyl-CoA (R02765, EC 5.1.99.1). Catalysed by methylmalonyl-CoA/ethylmalonyl-CoA epimerase: mce (O3305_03180).
(R)-Methylmalonyl-CoA <=> Succinyl-CoA (R00833, EC 5.4.99.2). Catalysed by methylmalonyl-CoA mutase: scpA (O3305_03185).
Acetoacetyl-CoA => Acetyl-CoA. 2 Acetyl-CoA <=> CoA + Acetoacetyl-CoA (R00238, EC 2.3.1.9). Catalysed by acetyl-CoA C-acetyltransferase: O3305_05680, bktB (O3305_08000), O3305_12825, O3305_20570.
10-Formyltetrahydrofolate => 5,10-Methenyltetrahydrofolate. 5,10-Methenyltetrahydrofolate + H2O <=> 10-Formyltetrahydrofolate + H+ (R01655, EC 3.5.4.9). Catalysed by methylenetetrahydrofolate dehydrogenase (NADP+) / methenyltetrahydrofolate cyclohydrolase: folD (O3305_13770).
5,10-Methenyltetrahydrofolate => 5,10-Methylenetetrahydrofolate. 5,10-Methylenetetrahydrofolate + NADP+ <=> 5,10-Methenyltetrahydrofolate + NADPH (R01220, EC 1.5.1.5). Catalysed by methylenetetrahydrofolate dehydrogenase (NADP+) / methenyltetrahydrofolate cyclohydrolase: folD.
5,10-Methylenetetrahydrofolate => 5-Methyltetrahydrofolate. 5-Methyltetrahydrofolate + NAD+ <=> 5,10-Methylenetetrahydrofolate + NADH + H+ (R07168, EC 1.5.1.54). Catalysed by methylenetetrahydrofolate reductase (NADH): metF (O3305_12865).
Acetate => Acetyl-CoA. ATP + Acetate + CoA <=> AMP + Diphosphate + Acetyl-CoA (R00235, EC 6.2.1.1). Catalysed by acetyl-CoA synthetase: acs (O3305_18030).
